AGORA2 Cutibacterium acnes HL036PA1: Lipopolysaccharide biosynthesis
Organism: Cutibacterium acnes HL036PA1
3 reactions and 4 genes.

reaction | equation | compartment | EC | gene rule | PMID
Glucosyltransferase IV, reversible | hydrogenphosphate + Sucrose <-> D-Fructose + D-Glucose 1-phosphate | cytosol | 2.4.1.- | HMPREF9604_RS03325 | -
D-glycero-D-manno-heptose 1,7-bisphosphate phosphatase | D-Glycero-D-manno-heptose 1,7-bisphosphate + Water -> D-Glycero-D-manno-heptose 1-phosphate + hydrogenphosphate | cytosol | 3.1.3.82, 3.1.3.83 | WP_032497236.1 | -
3-deoxy-manno-octulosonate cytidylyltransferase | CTP + 3-Deoxy-D-manno-2-octulosonate -> CMP-3-deoxy-D-manno-octulosonate + Diphosphate | cytosol | 2.7.7.38 | WP_002516978.1 or HMPREF9604_RS10680 | -

Genes: HMPREF9604_RS03325, WP_032497236.1, WP_002516978.1, HMPREF9604_RS10680